One subsystem of Path2Models BMID000000142740, a genome-scale metabolic model of Bacillus thuringiensis serovar thuringiensis str. IS5056: 9 reactions and 11 genes.
The model assigns no subsystems; reactions are grouped by the KEGG pathway of their KEGG reaction, so a group may be only a fragment of its pathway. Arrows are two-way because the pipeline did not curate directions.

reaction | equation | compartment | EC | gene rule | PMID
O3-acetyl-L-serine:hydrogen-sulfide 2-amino-2-carboxyethyltransferase | acetate + L-cysteine zwitterion ⇌ O-acetyl-L-serine zwitterion + hydrogen sulfide | intracellular | 2.5.1.47, 2.5.1.49, 2.5.1.65, 4.2.99.8 | H175_233p023 or H175_328p224 or H175_ch0063 or H175_ch1723 or H175_ch2977 or H175_ch4459 | -
acetyl-CoA:L-serine O-acetyltransferase | CoA + O-acetyl-L-serine zwitterion ⇌ acetyl-CoA(4-) + L-serine | intracellular | 2.3.1.30 | H175_ch0085 | -
Succinyl-CoA:L-homoserine O-succinyltransferase | CoA + O-succinyl-L-homoserinate(1-) ⇌ L-homoserine zwitterion + succinyl-CoA(5-) | intracellular | 2.3.1.46 | H175_ch5536 | -
adenosine 3',5'-bisphosphate,sulfite:oxidized-thioredoxin oxidoreductase (3'-phosphoadenosine-5'-phosphosulfate -forming) | H(+) + thioredoxin disulfide + adenosine 3',5'-bisphosphate + HSO(3)(-) ⇌ thioredoxin + 3'-phosphoadenosine-5'-phosphosulfate | intracellular | 1.8.4.8 | H175_ch1367 | -
ATP:adenylylsulfate 3'-phosphotransferase | H(+) + 3'-phosphoadenosine-5'-phosphosulfate + ADP ⇌ adenosine 5'-phosphosulfate + ATP | intracellular | 2.7.1.25 | H175_ch1369 | -
ATP:sulfate adenylyltransferase | H(+) + ATP + sulfate ⇌ diphosphate(3-) + adenosine 5'-phosphosulfate | intracellular | 2.7.7.4 | H175_ch1368 | -
3'-Phospho-5'-adenylyl sulfate 3'-phosphohydrolase | H2O + 3'-phosphoadenosine-5'-phosphosulfate ⇌ adenosine 5'-phosphosulfate + phosphate | intracellular | 3.1.3.7 | H175_ch1369 | -
ADP:sulfate adenylyltransferase | H(+) + sulfate + ADP ⇌ adenosine 5'-phosphosulfate + phosphate | intracellular | 2.7.7.5 | H175_ch1368 | -
Adenylylsulfate sulfohydrolase | H2O + adenosine 5'-phosphosulfate ⇌ 2 H(+) + AMP + sulfate | intracellular | 3.6.2.1 | H175_ch1368 | -

Subsystem: Sulfur metabolism